Thermincola_ferriacetica (FreilichLab/Supplementary_methanogenesis): Pantothenate and CoA biosynthesis
Organism: Thermincola carboxydiphila
12 reactions and 8 genes.
The model file names no subsystems; reactions are grouped by the subsystem or pathway that their identifiers have in BiGG, VMH, KEGG or MetaCyc, so a group may be only a fragment of its pathway.

1. CoA:apo-[acyl-carrier-protein] pantetheinephosphotransferase (rxn06023_c0), EC 2.7.8.-, 2.7.8.7
   CoA + apo-ACP ⇌ Adenosine 3-5-bisphosphate + ACP  (cytosol_0)
   Genes: fig_6666666_907786_peg_3385

2. 2,3-Dihydroxy-3-methylbutanoate:NADP+ oxidoreductase (isomerizing) (rxn02186_c0), EC 1.1.1.86
   ALCTT + NADPH + H+ → NADP + 2,3-Dihydroxy-isovalerate  (cytosol_0)

3. 2,3-Dihydroxy-3-methylbutanoate hydro-lyase (rxn00898_c0), EC 4.2.1.9
   2,3-Dihydroxy-isovalerate → 3-Methyl-2-oxobutanoate + H2O  (cytosol_0)
   Genes: fig_6666666_907786_peg_1949

4. 5 10 Methylenetetrahydrofolate 3 methyl 2 oxobutanoate hydroxymethyltransferase (rxn00912_c0), EC 2.1.2.11
   3-Methyl-2-oxobutanoate + H2O + 5-10-Methylenetetrahydrofolate ⇌ Tetrahydrofolate + 2-Dehydropantoate  (cytosol_0)
   Genes: fig_6666666_907786_peg_2440 or fig_6666666_907786_peg_2632

5. Pantoate NADP plus 2 oxidoreductase (rxn01790_c0), EC 1.1.1.169
   NADPH + H+ + 2-Dehydropantoate → NADP + Pantoate  (cytosol_0)

6. ATP:pantothenate 4'-phosphotransferase (rxn12510_c0), EC 2.7.1.33
   PAN + ATP ⇌ ADP + 4-phosphopantothenate  (cytosol_0)
   Genes: fig_6666666_907786_peg_2621

7. 4 Phosphopantothenate L cysteine ligase (rxn12512_c0), EC 6.3.2.5, 6.3.2.51
   ATP + L-Cysteine + 4-phosphopantothenate → AMP + PPi + (R)-4'-Phosphopantothenoyl-L-cysteine  (cytosol_0)
   Genes: fig_6666666_907786_peg_2822

8. N-[(R)-4'-Phosphopantothenoyl]-L-cysteine carboxy-lyase (rxn02341_c0), EC 4.1.1.36
   H+ + (R)-4'-Phosphopantothenoyl-L-cysteine → Phosphopantetheine + CO2  (cytosol_0)
   Genes: fig_6666666_907786_peg_2822

9. ATP:pantetheine-4'-phosphate adenylyltransferase (rxn02175_c0), EC 2.7.7.3
   Phosphopantetheine + ATP ⇌ PPi + Dephospho-CoA  (cytosol_0)
   Genes: fig_6666666_907786_peg_3003

10. ATP:dephospho-CoA 3'-phosphotransferase (rxn00100_c0), EC 2.7.1.24
   ATP + Dephospho-CoA → ADP + CoA  (cytosol_0)
   Genes: fig_6666666_907786_peg_994

11. 4 Phosphopantothenate L cysteine ligase (rxn09177_c0), EC 6.3.2.5
   CTP + L-Cysteine + 4-phosphopantothenate → CMP + PPi + (R)-4'-Phosphopantothenoyl-L-cysteine  (cytosol_0)
   Genes: fig_6666666_907786_peg_2822

12. Reaction Added from: gene association: original name:pyruvate:pyruvate acetaldehydetransferase (decarboxylating) added from:Thermincola_SEED_model (rxn00003), EC 2.2.1.6
   ALCTT + CO2 → 2 Pyruvate + H+  (cytosol_0)

Genes: fig_6666666_907786_peg_2440, fig_6666666_907786_peg_2632, fig_6666666_907786_peg_3003, fig_6666666_907786_peg_1949, fig_6666666_907786_peg_2822, fig_6666666_907786_peg_994, fig_6666666_907786_peg_3385, fig_6666666_907786_peg_2621